Path2Models BMID000000141581: Nitrogen metabolism
Organism: Methanothermobacter thermautotrophicus (strain ATCC 29096 / DSM 1053 / JCM 10044 / NBRC 100330 / Delta H)
8 reactions and 8 genes.
The model assigns no subsystems; reactions are grouped by the KEGG pathway of their KEGG reaction, so a group may be only a fragment of its pathway. Arrows are two-way because the pipeline did not curate directions.

reaction | equation | compartment | EC | gene rule | PMID
L-Glutamate:ammonia ligase (ADP-forming) | H(+) + L-glutamine zwitterion + ADP + phosphate <=> NH4(+) + ATP + L-glutamate | intracellular | 6.3.1.2 | glnA [MTH1570] | -
L-glutamate:NAD+ oxidoreductase (transaminating) | H(+) + NADH(2-) + 2-oxoglutarate + L-glutamine zwitterion <=> NAD(+) + 2 L-glutamate | intracellular | 1.4.1.14 | gntC [MTH1894] or asnB [MTH414] | -
L-Glutamate:NADP+ oxidoreductase (transaminating) | H(+) + 2-oxoglutarate + L-glutamine zwitterion + NADPH <=> NADP(+) + 2 L-glutamate | intracellular | 1.4.1.13 | gntC [MTH1894] or asnB [MTH414] | -
L-glutamate:NAD+ oxidoreductase (deaminating) | H2O + NAD(+) + L-glutamate <=> H(+) + NADH(2-) + NH4(+) + 2-oxoglutarate | intracellular | 1.4.1.2, 1.4.1.3, 1.4.1.4 | gntC [MTH1894] | -
L-Glutamate:NADP+ oxidoreductase (deaminating) | H2O + NADP(+) + L-glutamate <=> H(+) + NH4(+) + 2-oxoglutarate + NADPH | intracellular | 1.4.1.13, 1.4.1.2, 1.4.1.3, 1.4.1.4 | gntC [MTH1894] | -
reduced ferredoxin:dinitrogen oxidoreductase (ATP-hydrolysing) | 8 H(+) + 8 reduced ferredoxin + 16 H2O + 16 ATP + dinitrogen <=> 2 NH4(+) + 8 oxidized ferredoxin + 16 ADP + 16 phosphate + H2 | intracellular | 1.18.6.1 | nifH [MTH1560] or MTH_RS07480 [MTH1563] or MTH_RS07485 [MTH1564] or cfbC [MTH643] | -
Reduced flavodoxin:dinitrogen oxidoreductase (ATP-hydrolysing) | H2O + ATP + 6 a reduced flavodoxin + dinitrogen <=> 2 NH4(+) + 6 an oxidized flavodoxin + ADP + phosphate | intracellular | 1.19.6.1 | nifH [MTH1560] or MTH_RS07480 [MTH1563] or MTH_RS07485 [MTH1564] or cfbC [MTH643] | -
carbonate hydro-lyase (carbon-dioxide-forming) | H(+) + bicarbonate <=> CO(2) + H2O | intracellular | 1.6.5.4, 4.2.1.1 | MTH_RS07575 [MTH1582] | -

Genes: glnA, nifH, MTH_RS07480, MTH_RS07485, cfbC, MTH_RS07575, gntC, asnB